Cardiolipin Biosynthesis CL(11:0/17:0/i-24:0/a-25:0) (SMP0185096)

Organism: Homo sapiens
Category: Metabolite Pathway / Metabolic

Reactions among these elements
1. Dihydroxyacetone phosphate + NADH => Glycerol 3-phosphate + NAD; enzyme: Glycerol-3-phosphate dehydrogenase [NAD(+)], cytoplasmic (GPD1)

Proteins
Glycerol-3-phosphate dehydrogenase [NAD(+)], cytoplasmic (GPD1, P21695); 1-Acyl-sn-glycerol-3-phosphate acyltransferase epsilon (AGPAT5, Q9NUQ2); Phosphatidate cytidylyltransferase 2 (CDS2, O95674); CDP-diacylglycerol--glycerol-3-phosphate 3-phosphatidyltransferase, mitochondrial (PGS1, Q32NB8); Phosphatidylglycerophosphatase and protein-tyrosine phosphatase 1 (PTPMT1, Q8WUK0); Cardiolipin synthase (CRLS1, Q9UJA2); Glycerol-3-phosphate acyltransferase

Genes in the diagram
GPAM

Metabolites
CDP-DG(i-24:0/a-25:0); Coenzyme A; Cytidine monophosphate; Cytidine triphosphate; Dihydroxyacetone phosphate; Glycerol 3-phosphate; Heptadecanoyl-CoA; Hydrogen Ion; NAD; NADH; PG(16:0/16:0); Phosphate; Pyrophosphate; Undecanoyl-CoA; Water

Summary
Cardiolipin (CL) is an important component of the inner mitochondrial membrane where it constitutes about 20% of the total lipid composition. It is essential for the optimal function of numerous enzymes that are involved in mitochondrial energy metabolism (Wikipedia). Cardiolipin biosynthesis occurs mainly in the mitochondria, but there also exists an alternative synthesis route for CDP-diacylglycerol that takes place in the endoplasmic reticulum. This second route may supplement this pathway. All membrane-localized enzymes are coloured dark green in the image. First, dihydroxyacetone phosphate (or glycerone phosphate) from glycolysis is used by the cytosolic enzyme glycerol-3-phosphate dehydrogenase [NAD(+)] to synthesize sn-glycerol 3-phosphate. Second, the mitochondrial outer membrane enzyme glycerol-3-phosphate acyltransferase esterifies an acyl-group to the sn-1 position of sn-glycerol 3-phosphate to form 1-acyl-sn-glycerol 3-phosphate (lysophosphatidic acid or LPA). Third, the enzyme 1-acyl-sn-glycerol-3-phosphate acyltransferase converts LPA into phosphatidic acid (PA or 1,2-diacyl-sn-glycerol 3-phosphate) by esterifying an acyl-group to the sn-2 position of the glycerol backbone. PA is then transferred to the inner mitochondrial membrane to continue cardiolipin synthesis. Fourth, magnesium-dependent phosphatidate cytidylyltransferase catalyzes the conversion of PA into CDP-diacylglycerol. Fifth, CDP-diacylglycerol--glycerol-3-phosphate 3-phosphatidyltransferase synthesizes phosphatidylglycerophosphate (PGP). Sixth, phosphatidylglycerophosphatase and protein-tyrosine phosphatase dephosphorylates PGP to form phosphatidylglycerol (PG). Last, cardiolipin synthase catalyzes the synthesis of cardiolipin by transferring a phosphatidyl group from a second CDP-diacylglycerol to PG. It requires a divalent metal cation cofactor.

References
PMID 16678169, PMID 21173190, PMID 22409430, PMID 18238778, PMID 24549054, PMID 7772607, PMID 14702039, PMID 17974005